Galactose metabolism - Pseudomonas putida NBRC 14164
KEGG pathway ppun00052
Organism: Pseudomonas putida NBRC 14164 (Prokaryotes > Bacteria > other Gammaproteobacteria > Pseudomonas)
Projected from a reference pathway through KEGG orthologs, so not all of it need apply to this organism.
Class: Metabolism > Carbohydrate metabolism

## Galactose degradation, Leloir pathway, galactose => alpha-D-glucose-1P (module M00632, partly present)
Step 1: D-Galactose <=> alpha-D-Galactose (R10619, EC 5.1.3.3). Catalysed by aldose 1-epimerase: PP4_11110.
Step 2: alpha-D-Galactose => alpha-D-Galactose 1-phosphate. Reaction R01092. No gene is listed for this step.
Step 3: alpha-D-Galactose 1-phosphate + UDP-glucose <=> UDP-alpha-D-galactose + D-Glucose 1-phosphate. Reaction R00955. No gene is listed for this step.
Step 4: UDP-alpha-D-galactose <=> UDP-glucose. UDP-glucose <=> UDP-alpha-D-galactose (R00291, EC 5.1.3.2). Catalysed by UDP-glucose 4-epimerase: PP4_05360, galE (PP4_25010).

## Further reactions
- alpha-D-Glucose <=> alpha-D-Glucose 6-phosphate. ATP + alpha-D-Glucose <=> ADP + alpha-D-Glucose 6-phosphate (R01786, EC 2.7.1.2). Catalysed by glucokinase: glk (PP4_43050).
- D-Glucose 1-phosphate <=> UDP-glucose. UTP + D-Glucose 1-phosphate <=> Diphosphate + UDP-glucose (R00289, EC 2.7.7.9). Catalysed by UTP--glucose-1-phosphate uridylyltransferase: galU (PP4_18610).
- D-Glucose 1-phosphate <=> alpha-D-Glucose 6-phosphate (R00959, EC 5.4.2.2). Catalysed by phosphoglucomutase: pgm (PP4_22480); phosphomannomutase / phosphoglucomutase: algC (PP4_53510).
